Thiamine metabolism in an organism or community that the file does not name
Subsystem of gapfilled_cpd11462_c0 (C-CoMP-STC/GEM-mit1002), a genome-scale metabolic model of an organism or community that the file does not name. It holds 7 reactions and 4 genes.
The model file names no subsystems; reactions are grouped by the subsystem or pathway that their identifiers have in BiGG, VMH, KEGG or MetaCyc, so a group may be only a fragment of its pathway.

1. ATP:4-amino-5-hydroxymethyl-2-methylpyrimidine 5-phosphotransferase, EC 2.7.1.49
   ATP + Toxopyrimidine => ADP + H+ + 4-Amino-5-phosphomethyl-2-methylpyrimidine  (cytosol)
   Genes: 91

2. ATP:4-amino-2-methyl-5-phosphomethylpyrimidine phosphotransferase, EC 2.7.4.7
   ATP + H+ + 4-Amino-5-phosphomethyl-2-methylpyrimidine => ADP + 4-Amino-2-methyl-5-diphosphomethylpyrimidine  (cytosol)
   Genes: 91

3. 2-methyl-4-amino-5-hydroxymethylpyrimidine-diphosphate:4-methyl-5-(2-phosphoethyl)-thiazole 2-methyl-4-aminopyridine-5-methenyltransferase, EC 2.5.1.3
   4-Methyl-5--2-phosphoethyl-thiazole + 4-Amino-2-methyl-5-diphosphomethylpyrimidine => PPi + Thiamine phosphate  (cytosol)
   Genes: 91

4. ATP:thiamin-phosphate phosphotransferase, EC 2.7.4.16
   ATP + H+ + Thiamine phosphate => ADP + TPP  (cytosol)
   Genes: 2605

5. thiamine-phosphate diphosphorylase, EC 2.5.1.3
   2 H+ + 4-Amino-2-methyl-5-diphosphomethylpyrimidine + 2-(2-Carboxy-4-methylthiazol-5-yl)ethyl phosphate => CO2 + PPi + Thiamine phosphate  (cytosol)
   Genes: 91

6. thiC (gene name), EC 4.1.99.17
   S-Adenosyl-L-methionine + AIR <=> Formate + L-Methionine + H+ + CO + 4-Amino-5-phosphomethyl-2-methylpyrimidine + 5'-Deoxyadenosine  (cytosol)
   Genes: 92

7. 1-Deoxy-D-xylulose-5-phosphate pyruvate-lyase (carboxylating), EC 2.2.1.7
   Pyruvate + H+ + Glyceraldehyde3-phosphate => CO2 + 1-deoxy-D-xylulose5-phosphate  (cytosol)
   Genes: 2603